One subsystem of SRR9205802.asm1 (Gibbons-Lab/2021_microbiome_course_data), a genome-scale metabolic model of an organism or community that the file does not name: 3 reactions and 2 genes.
The model file names no subsystems; reactions are grouped by the subsystem or pathway that their identifiers have in BiGG, VMH, KEGG or MetaCyc, so a group may be only a fragment of its pathway.

- Alpha-L-Arabinan (3 subunits) + 2 H2O => 3 L-Arabinose in the extracellular space. Alpha-N-arabinofuranosidase, encoded by k141_34_21. MetaNetX MNXR95166.
- D-Arabitol [extracellular space] + H+ [extracellular space] => D-Arabitol [cytosol] + H+ [cytosol]. D-arabinitol transport in via proton symporter, encoded by k141_35_22. MetaNetX MNXR95189.
- D-Arabitol + NAD+ <=> H+ + NADH + D-Xylulose in the cytosol. D-arabitol dehydrogenase (EC 1.1.1.11), no gene assigned. Rhea 17921, 17922; KEGG R05604; MetaNetX MNXR95188.

Genes: k141_34_21, k141_35_22

Subsystem: Pentose and glucuronate interconversions